chitin degradation III (Serratia) in an organism or community that the file does not name
Subsystem of SGB_006 (petemeng/metagenomics-best-practices), a genome-scale metabolic model of an organism or community that the file does not name. It holds 8 reactions and 2 genes.

1. chitobiose N-acetylglucosaminohydrolase, EC 3.2.1.52
   H2O + Chitobiose → 2 N-Acetyl-D-glucosamine  (cytosol)
   Genes: SGB_006__k141_11416_3 or SGB_006__k141_8422_3
   KEGG R00022, R06141; MetaNetX MNXR95628

2. beta-D-Galactosyl-1,4-beta-D-glucosylceramide N-acetylhexosaminohydrolase, EC 3.2.1.52
   H2O + GA2 → LacCer + N-Acetyl-D-chondrosamine  (cytosol)
   Genes: SGB_006__k141_11416_3 or SGB_006__k141_8422_3
   KEGG R03492, R06001; MetaNetX MNXR108207

3. Trihexosylceramide N-acetylhexosaminohydrolase, EC 3.2.1.52
   H2O + Globoside → N-Acetyl-D-chondrosamine + Trihexosylceramide  (cytosol)
   Genes: SGB_006__k141_11416_3 or SGB_006__k141_8422_3
   KEGG R04184, R05963; MetaNetX MNXR108717

4. N-Acetyl-D-galactosaminyl-(N-acetylneuraminyl)-D-galactosyl-D- glucosylceramide N-acetylhexosaminohydrolase, EC 3.2.1.52
   H2O + GM2 → N-Acetyl-D-chondrosamine + GM3  (cytosol)
   Genes: SGB_006__k141_11416_3 or SGB_006__k141_8422_3
   KEGG R04586, R06004; MetaNetX MNXR108983

5. chitobiose N-acetylglucosaminohydrolase, EC 3.2.1.52
   H2O + Chitobiose → 2 N-Acetyl-beta-D-glucosamine  (cytosol)
   Genes: SGB_006__k141_11416_3 or SGB_006__k141_8422_3

6. beta-D-Galactosyl-1,4-beta-D-glucosylceramide N-acetylhexosaminohydrolase, EC 3.2.1.52
   H2O + GA2 → LacCer + N-Acetyl-beta-D-galactosamine  (cytosol)
   Genes: SGB_006__k141_11416_3 or SGB_006__k141_8422_3

7. Trihexosylceramide N-acetylhexosaminohydrolase, EC 3.2.1.52
   H2O + Globoside → Trihexosylceramide + N-Acetyl-beta-D-galactosamine  (cytosol)
   Genes: SGB_006__k141_11416_3 or SGB_006__k141_8422_3

8. N-Acetyl-D-galactosaminyl-(N-acetylneuraminyl)-D-galactosyl-D- glucosylceramide N-acetylhexosaminohydrolase, EC 3.2.1.52
   H2O + GM2 → GM3 + N-Acetyl-beta-D-galactosamine  (cytosol)
   Genes: SGB_006__k141_11416_3 or SGB_006__k141_8422_3